One subsystem of Lactobacillus paracasei subsp. tolerans DSM 20258 (Tjmoutinho/Lactobacillus), a genome-scale metabolic model of Lacticaseibacillus paracasei subsp. tolerans DSM 20258: 13 reactions and 14 genes.
The model file names no subsystems; reactions are grouped by the subsystem or pathway that their identifiers have in BiGG, VMH, KEGG or MetaCyc, so a group may be only a fragment of its pathway.

reaction | equation | compartment | EC | gene rule | PMID
CDP-3,6-dideoxy-D-glucose 2-epimerase | CDPparatose <-> CDPtyvelose | cytosol | 5.1.3.10 | 1423830_._3_._peg_._617 | -
N-Acetyl-D-glucosamine 1-phosphate 1,6-phosphomutase | N-Acetyl-D-glucosamine 6-phosphate <-> N-Acetyl-D-glucosamine1-phosphate | cytosol | 5.4.2.3 | 1423830_._3_._peg_._2211 | -
UTP:N-acetyl-alpha-D-glucosamine-1-phosphate uridylyltransferase | UTP + N-Acetyl-D-glucosamine1-phosphate <-> PPi + UDP-N-acetylglucosamine | cytosol | 2.7.7.23 | (1423830_._3_._peg_._405 and 1423830_._3_._peg_._405) or (1423830_._3_._peg_._1188 or 1423830_._3_._peg_._1189) | -
UDP-N-acetyl-D-glucosamine 2-epimerase | H2O + UDP-N-acetylglucosamine -> UDP + N-Acetyl-D-mannosamine | cytosol | 3.2.1.183, 5.1.3.14 | 1423830_._3_._peg_._617 | -
UDP-N-acetyl-D-glucosamine 4-epimerase | UDP-N-acetylglucosamine <-> UDP-N-acetyl-D-galactosamine | cytosol | 5.1.3.2, 5.1.3.7 | 1423830_._3_._peg_._2353 or 1423830_._3_._peg_._2674 | -
UDP-N-acetyl-D-glucosamine 2-epimerase | UDP-N-acetylglucosamine <-> UDP-N-acetyl-D-mannosamine | cytosol | 5.1.3.14 | 1423830_._3_._peg_._617 | -
Phosphoenolpyruvate:UDP-N-acetyl-D-glucosamine 1-carboxyvinyl-transferase | UDP-N-acetylglucosamine + Phosphoenolpyruvate <-> Phosphate + UDP-N-acetylglucosamine enolpyruvate | cytosol | 2.5.1.7 | 1423830_._3_._peg_._1704 | -
UDP-N-acetylmuramate:NADP+ oxidoreductase | NADP + UDP-MurNAc <-> NADPH + H+ + UDP-N-acetylglucosamine enolpyruvate | cytosol | 1.1.1.158, 1.3.1.98 | 1423830_._3_._peg_._1958 | -
N-Acetyl-D-glucosamine-6-phosphate amidohydrolase | H2O + N-Acetyl-D-glucosamine 6-phosphate <-> Acetate + D-Glucosamine phosphate | cytosol | 3.5.1.25 | 1423830_._3_._peg_._2656 | -
D-glucosamine-6-phosphate aminohydrolase (ketol isomerizing) | H2O + D-Glucosamine phosphate -> NH3 + D-fructose-6-phosphate | cytosol | 3.5.99.6 | 1423830_._3_._peg_._259 | -
D-Glucosamine 1-phosphate 1,6-phosphomutase | D-Glucosamine1-phosphate <-> D-Glucosamine phosphate | cytosol | 5.4.2.10 | 1423830_._3_._peg_._2012 or 1423830_._3_._peg_._2403 | -
Acetyl-CoA:D-glucosamine-1-phosphate N-acetyltransferase | Acetyl-CoA + D-Glucosamine1-phosphate -> CoA + H+ + N-Acetyl-D-glucosamine1-phosphate | cytosol | 2.3.1.157 | 1423830_._3_._peg_._405 and 1423830_._3_._peg_._405 | -
ATP:D-galacturonate 1-phosphotransferase | ATP + D-Galacturonate <-> ADP + H+ + D-Galacturonate 1-phosphate | cytosol | 2.7.1.44 | 1423830_._3_._peg_._2454 | -

Subsystem: Amino sugar and nucleotide sugar metabolism